alkane biosynthesis II in Bifidobacterium animalis
Subsystem of YL2 (AGStecher/OMM12-Resource), a genome-scale metabolic model of Bifidobacterium animalis. It holds 33 reactions and 4 genes.

1. Butanoate:CoA ligase (AMP-forming), EC 6.2.1.2, 6.2.1.3
   ATP + CoA + Butyrate -> H+ + AMP + PPi + Butyryl-CoA  (cytosol)
   Genes: QQQ90106_1 or QQQ90218_1 or QQQ90768_1 or QQQ90980_1

2. Palmitate:CoA ligase (AMP-forming), EC 6.2.1.2, 6.2.1.3
   ATP + CoA + Palmitate -> H+ + AMP + PPi + Palmitoyl-CoA  (cytosol)
   Genes: QQQ90106_1 or QQQ90218_1 or QQQ90768_1 or QQQ90980_1

3. FACOAL140(ISO), EC 6.2.1.2, 6.2.1.3
   ATP + CoA + fa1 -> AMP + PPi + fa1coa  (cytosol)
   Genes: QQQ90106_1 or QQQ90218_1 or QQQ90768_1 or QQQ90980_1

4. FACOAL150(anteiso), EC 6.2.1.2, 6.2.1.3
   ATP + CoA + fa4 -> AMP + PPi + fa4coa  (cytosol)
   Genes: QQQ90106_1 or QQQ90218_1 or QQQ90768_1 or QQQ90980_1

5. FACOAL150(ISO), EC 6.2.1.2, 6.2.1.3
   ATP + CoA + fa3 -> AMP + PPi + fa3coa  (cytosol)
   Genes: QQQ90106_1 or QQQ90218_1 or QQQ90768_1 or QQQ90980_1

6. FACOAL160(ISO), EC 6.2.1.2, 6.2.1.3
   ATP + CoA + fa6 -> AMP + PPi + fa6coa  (cytosol)
   Genes: QQQ90106_1 or QQQ90218_1 or QQQ90768_1 or QQQ90980_1

7. FACOAL170(anteiso), EC 6.2.1.2, 6.2.1.3
   ATP + CoA + fa12 -> AMP + PPi + fa12coa  (cytosol)
   Genes: QQQ90106_1 or QQQ90218_1 or QQQ90768_1 or QQQ90980_1

8. FACOAL170(ISO), EC 6.2.1.2, 6.2.1.3
   ATP + CoA + fa11 -> AMP + PPi + fa11coa  (cytosol)
   Genes: QQQ90106_1 or QQQ90218_1 or QQQ90768_1 or QQQ90980_1

9. acyl-coenzyme A ligase, EC 6.2.1.2, 6.2.1.3
   ATP + CoA + Myristic acid -> H+ + AMP + PPi + Myristoyl-CoA  (cytosol)
   Genes: QQQ90106_1 or QQQ90218_1 or QQQ90768_1 or QQQ90980_1

10. fatty-acid-CoA ligase (decanoate transport via vectoral Co-A coupling), EC 6.2.1.2, 6.2.1.3
   ATP [cytosol] + CoA [cytosol] + H+ [extracellular space] + Decanoate [extracellular space] -> 2 H+ [cytosol] + AMP [cytosol] + PPi [cytosol] + Decanoyl-CoA [cytosol]
   Genes: QQQ90106_1 or QQQ90218_1 or QQQ90768_1 or QQQ90980_1

11. fatty-acid-CoA ligase (dodecanoate transport via vectoral Co-A coupling), EC 6.2.1.2, 6.2.1.3
   ATP [cytosol] + CoA [cytosol] + H+ [extracellular space] + ddca [extracellular space] -> 2 H+ [cytosol] + AMP [cytosol] + PPi [cytosol] + Lauroyl-CoA [cytosol]
   Genes: QQQ90106_1 or QQQ90218_1 or QQQ90768_1 or QQQ90980_1

12. fatty-acid-CoA ligase (tetradecanoate transport via vectoral Co-A coupling), EC 6.2.1.2, 6.2.1.3
   ATP [cytosol] + CoA [cytosol] + H+ [extracellular space] + Myristic acid [extracellular space] -> 2 H+ [cytosol] + AMP [cytosol] + PPi [cytosol] + Myristoyl-CoA [cytosol]
   Genes: QQQ90106_1 or QQQ90218_1 or QQQ90768_1 or QQQ90980_1

13. fatty-acid-CoA ligase (tetradecenoate transport via vectoral Co-A coupling), EC 6.2.1.2, 6.2.1.3
   ATP [cytosol] + CoA [cytosol] + H+ [extracellular space] + tetradecenoate [extracellular space] -> H+ [cytosol] + AMP [cytosol] + PPi [cytosol] + Tetradecenoyl-CoA [cytosol]
   Genes: QQQ90106_1 or QQQ90218_1 or QQQ90768_1 or QQQ90980_1

14. fatty-acid-CoA ligase (hexadecanoate transport via vectoral Co-A coupling), EC 6.2.1.2, 6.2.1.3
   ATP [cytosol] + CoA [cytosol] + H+ [extracellular space] + Palmitate [extracellular space] -> 2 H+ [cytosol] + AMP [cytosol] + PPi [cytosol] + Palmitoyl-CoA [cytosol]
   Genes: QQQ90106_1 or QQQ90218_1 or QQQ90768_1 or QQQ90980_1

15. fatty-acid-CoA ligase (hexadecenoate transport via vectoral Co-A coupling), EC 6.2.1.2, 6.2.1.3
   ATP [cytosol] + CoA [cytosol] + H+ [extracellular space] + hexadecenoate [extracellular space] -> H+ [cytosol] + AMP [cytosol] + PPi [cytosol] + Hexadecenoyl-CoA [cytosol]
   Genes: QQQ90106_1 or QQQ90218_1 or QQQ90768_1 or QQQ90980_1

16. fatty-acid-CoA ligase (octadecanoate transport via vectoral Co-A coupling), EC 6.2.1.2, 6.2.1.3
   ATP [cytosol] + CoA [cytosol] + H+ [extracellular space] + ocdca [extracellular space] -> 2 H+ [cytosol] + AMP [cytosol] + PPi [cytosol] + strcoa [cytosol]
   Genes: QQQ90106_1 or QQQ90218_1 or QQQ90768_1 or QQQ90980_1

17. fatty-acid-CoA ligase (octadecenoate transport via vectoral Co-A coupling), EC 6.2.1.2, 6.2.1.3
   ATP [cytosol] + CoA [cytosol] + H+ [extracellular space] + octadecenoate [extracellular space] -> H+ [cytosol] + AMP [cytosol] + PPi [cytosol] + Octadecenoyl-CoA [cytosol]
   Genes: QQQ90106_1 or QQQ90218_1 or QQQ90768_1 or QQQ90980_1

18. fatty-acid-CoA ligase (hexanoate transport via vectoral Co-A coupling), EC 6.2.1.2, 6.2.1.3
   ATP [cytosol] + CoA [cytosol] + H+ [extracellular space] + Hexanoate [extracellular space] -> 2 H+ [cytosol] + AMP [cytosol] + PPi [cytosol] + Hexanoyl-CoA [cytosol]
   Genes: QQQ90106_1 or QQQ90218_1 or QQQ90768_1 or QQQ90980_1

19. fatty-acid-CoA ligase (octanoate transport via vectoral Co-A coupling), EC 6.2.1.2, 6.2.1.3
   ATP [cytosol] + CoA [cytosol] + H+ [extracellular space] + octanoate [extracellular space] -> 2 H+ [cytosol] + AMP [cytosol] + PPi [cytosol] + Octanoyl-CoA [cytosol]
   Genes: QQQ90106_1 or QQQ90218_1 or QQQ90768_1 or QQQ90980_1

20. octanoyl-CoA ligase, EC 6.2.1.2, 6.2.1.3
   ATP + CoA + octanoate -> H+ + AMP + PPi + Octanoyl-CoA  (cytosol)
   Genes: QQQ90106_1 or QQQ90218_1 or QQQ90768_1 or QQQ90980_1

21. fatty-acid--CoA ligase (octadecynoate), EC 6.2.1.2, 6.2.1.3
   ATP + CoA + octadecynoate -> AMP + PPi + Octadecynoyl-CoA  (cytosol)
   Genes: QQQ90106_1 or QQQ90218_1 or QQQ90768_1 or QQQ90980_1

22. acyl-coenzyme A ligase, EC 6.2.1.2, 6.2.1.3
   ATP + CoA + ocdca -> H+ + AMP + PPi + strcoa  (cytosol)
   Genes: QQQ90106_1 or QQQ90218_1 or QQQ90768_1 or QQQ90980_1

23. acyl-coenzyme A ligase, EC 6.2.1.2, 6.2.1.3
   ATP + CoA + ddca -> H+ + AMP + PPi + Lauroyl-CoA  (cytosol)
   Genes: QQQ90106_1 or QQQ90218_1 or QQQ90768_1 or QQQ90980_1

24. fatty-acid--CoA ligase (decanoate), peroxisomal, EC 6.2.1.2, 6.2.1.3
   ATP + CoA + Decanoate -> H+ + AMP + PPi + Decanoyl-CoA  (cytosol)
   Genes: QQQ90106_1 or QQQ90218_1 or QQQ90768_1 or QQQ90980_1

25. fatty-acid--CoA ligase (Iso-C16:1), EC 6.2.1.2, 6.2.1.3
   ATP + CoA + Fatty acid (Iso-C16:1) <-> H+ + AMP + PPi + Iso-C16:1 CoA  (cytosol)
   Genes: QQQ90106_1 or QQQ90218_1 or QQQ90768_1 or QQQ90980_1

26. fatty-acid--CoA ligase (anteiso-C17:1), EC 6.2.1.2, 6.2.1.3
   ATP + CoA + Fatty acid (Anteiso-C17:1) <-> H+ + AMP + PPi + Anteiso-C17:1 CoA  (cytosol)
   Genes: QQQ90106_1 or QQQ90218_1 or QQQ90768_1 or QQQ90980_1

27. fatty-acid--CoA ligase (Iso-C17:1), EC 6.2.1.2, 6.2.1.3
   ATP + CoA + Fatty acid (Iso-C17:1) <-> H+ + AMP + PPi + Iso-C17:1 CoA  (cytosol)
   Genes: QQQ90106_1 or QQQ90218_1 or QQQ90768_1 or QQQ90980_1

28. fatty-acid--CoA ligase (Iso-C14:0), EC 6.2.1.2, 6.2.1.3
   ATP + CoA + fa1 -> AMP + PPi + Iso-C14:0 CoA  (cytosol)
   Genes: QQQ90106_1 or QQQ90218_1 or QQQ90768_1 or QQQ90980_1

29. fatty-acid--CoA ligase (anteiso-C15:0), EC 6.2.1.2, 6.2.1.3
   ATP + CoA + fa4 -> AMP + PPi + Anteiso-C15:0 CoA  (cytosol)
   Genes: QQQ90106_1 or QQQ90218_1 or QQQ90768_1 or QQQ90980_1

30. fatty-acid--CoA ligase (Iso-C15:0), EC 6.2.1.2, 6.2.1.3
   ATP + CoA + fa3 -> AMP + PPi + Iso-C15:0 CoA  (cytosol)
   Genes: QQQ90106_1 or QQQ90218_1 or QQQ90768_1 or QQQ90980_1

31. fatty-acid--CoA ligase (Iso-C16:0), EC 6.2.1.2, 6.2.1.3
   ATP + CoA + fa6 -> AMP + PPi + Iso-C16:0 CoA  (cytosol)
   Genes: QQQ90106_1 or QQQ90218_1 or QQQ90768_1 or QQQ90980_1

32. fatty-acid--CoA ligase (Iso-C17:0), EC 6.2.1.2, 6.2.1.3
   ATP + CoA + fa11 -> AMP + PPi + Iso-C17:0 CoA  (cytosol)
   Genes: QQQ90106_1 or QQQ90218_1 or QQQ90768_1 or QQQ90980_1

33. acyl coa transferase (c18:1(c9)), EC 6.2.1.2, 6.2.1.3
   ATP + CoA + Oleate -> H+ + AMP + PPi + cis-octadec-9-enoyl-coa  (cytosol)
   Genes: QQQ90106_1 or QQQ90218_1 or QQQ90768_1 or QQQ90980_1